Organism: Rattus norvegicus
Category: Metabolic

## Description
A triglyceride (TG, triacylglycerol, TAG, or triacylglyceride) is an ester derived from glycerol and three fatty acids. Triglycerides are the main constituents of body fat in humans and other animals, as well as vegetable fat. They are also present in the blood to enable the bidirectional transference of adipose fat and blood glucose from the liver, and are a major component of human skin oils (Wikipedia). De novo biosynthesis of triglycerides is also known as the phosphatidic acid pathway, and it is mainly associated with the liver and adipose tissue. All membrane-localized enzymes are coloured dark green in the image. First, dihydroxyacetone phosphate (or glycerone phosphate) from glycolysis is used by the cytosolic enzyme glycerol-3-phosphate dehydrogenase [NAD(+)] to synthesize sn-glycerol 3-phosphate. Second, the mitochondrial outer membrane enzyme glycerol-3-phosphate acyltransferase esterifies an acyl-group to the sn-1 position of sn-glycerol 3-phosphate to form 1-acyl-sn-glycerol 3-phosphate (lysophosphatidic acid or LPA). The next three steps are localized to the endoplasmic reticulum membrane. The enzyme 1-acyl-sn-glycerol-3-phosphate acyltransferase converts LPA into phosphatidic acid (1,2-diacyl-sn-glycerol 3-phosphate) by esterifying an acyl-group to the sn-2 position of the glycerol backbone. Next, magnesium-dependent phosphatidate phosphatase catalyzes the conversion of phosphatidic acid into diacylglycerol. Last, the enzyme diacylglycerol O-acyltransferase synthesizes triacylglycerol from diacylglycerol and a fatty acyl-CoA.

## Proteins
Glycerol-3-phosphate dehydrogenase [NAD(+)] (Gpd1l, D3ZAP9); Glycerol-3-phosphate acyltransferase 2, mitochondrial (Gpat2, D3ZI76); 1-acylglycerol-3-phosphate O-acyltransferase 1; Lipin 2; Diacylglycerol O-acyltransferase 1 (Dgat1, Q9ERM3)

## Metabolites
Coenzyme A; DG(14:0/20:4(8Z,11Z,14Z,17Z)/0:0); Dihydroxyacetone phosphate; Eicosatetraenoyl-CoA; Glycerol 3-phosphate; Hydrogen Ion; LPA(14:0/0:0); NAD; NADH; Osbondoyl-CoA; PA(14:0/20:4(8Z,11Z,14Z,17Z)); Phosphate; TG(14:0/20:4(8Z,11Z,14Z,17Z)/22:5(4Z,7Z,10Z,13Z,16Z)); Tetradecanoyl-CoA; Water

## Steps
1. NADH + Dihydroxyacetone phosphate + Hydrogen Ion => NAD + Glycerol 3-phosphate; enzyme: Glycerol-3-phosphate dehydrogenase [NAD(+)], cytoplasmic (Gpd1l)
2. Tetradecanoyl-CoA + Glycerol 3-phosphate => Coenzyme A + LPA(14:0/0:0); enzyme: Glycerol-3-phosphate acyltransferase 2, mitochondrial (Gpat2)
3. Transport: LPA(14:0/0:0) [Mitochondrial Outer Membrane] => LPA(14:0/0:0) [Endoplasmic Reticulum Membrane]
4. LPA(14:0/0:0) + Eicosatetraenoyl-CoA => Coenzyme A + PA(14:0/20:4(8Z,11Z,14Z,17Z)); enzyme: 1-acylglycerol-3-phosphate O-acyltransferase 1
5. Water + PA(14:0/20:4(8Z,11Z,14Z,17Z)) => DG(14:0/20:4(8Z,11Z,14Z,17Z)/0:0) + Phosphate; enzyme: Lipin 2
6. Osbondoyl-CoA + DG(14:0/20:4(8Z,11Z,14Z,17Z)/0:0) => Coenzyme A + TG(14:0/20:4(8Z,11Z,14Z,17Z)/22:5(4Z,7Z,10Z,13Z,16Z)); enzyme: Diacylglycerol O-acyltransferase (Dgat1)

## Linked pathways
Glycolysis via Dihydroxyacetone phosphate

Pathway: De Novo Triacylglycerol Biosynthesis TG(14:0/20:4(8Z,11Z,14Z,17Z)/22:5(4Z,7Z,10Z,13Z,16Z)) (SMP0088290, PW089309)